E. coli iJR904 (bioasp/meneco-pp): genome-scale metabolic model of an organism or community that the file does not name
File 58.sbml in the GitHub repository bioasp/meneco-pp.

The model has 849 reactions, 904 metabolites and 0 genes. Metabolites by compartment: cytosol 618, boundary 143, extraorganism 143.
The model file names no subsystems; reactions are grouped by the subsystem or pathway that their identifiers have in BiGG, VMH, KEGG or MetaCyc, so a group may be only a fragment of its pathway.

Subsystems (reactions, genes):
- Exchange/demand reaction: 106, 0
- Alternate Carbon Metabolism: 98, 0
- Cofactor and Prosthetic Group Biosynthesis: 97, 0
- Transport, extracellular: 67, 0
- Nucleotide Salvage Pathway: 65, 0
- Transport: 62, 0
- Cell Envelope Biosynthesis: 38, 0
- Arginine and proline metabolism: 34, 0
- Oxidative Phosphorylation: 26, 0
- Purine and Pyrimidine Biosynthesis: 19, 0
- Membrane Lipid Metabolism: 17, 0
- Tyrosine, Tryptophan, and Phenylalanine Metabolism: 17, 0
- Lipopolysaccharide Biosynthesis / Recycling: 16, 0
- Reactions with no subsystem: 15, 0
- Glycolysis / Gluconeogenesis: 15, 0
- Valine, leucine, and isoleucine metabolism: 12, 0
- Pentose phosphate pathway: 10, 0
- Citric Acid Cycle: 9, 0
- Threonine and Lysine Metabolism: 9, 0
- Pyruvate metabolism: 8, 0
- Exchange and demand reactions: 8, 0
- Histidine metabolism: 8, 0
- Alanine and Aspartate Metabolism: 7, 0
- Putative Transporters: 6, 0
- Methionine Metabolism: 6, 0
- Folate Metabolism: 6, 0
- Anaplerotic Reactions: 6, 0
- Cysteine Metabolism: 5, 0
- Glycerophospholipid metabolism: 5, 0
- Glycine and Serine Metabolism: 5, 0
- ATP-driven transport: 4, 0
- Glutamate metabolism: 4, 0
- Glyoxylate Metabolism: 4, 0
- Methylglyoxal Metabolism: 3, 0
- ROS Detoxification: 2, 0
- Fatty Acid Metabolism: 2, 0
- Glycine, serine, alanine, and threonine metabolism: 2, 0
- Alternate Carbon: 1, 0
- Methionine and cysteine metabolism: 1, 0
- Nitrogen metabolism: 1, 0
- Purine metabolism: 1, 0
- ARG transport: 1, 0
- Biomass and maintenance functions: 1, 0
- Glycine, serine and threonine metabolism: 1, 0
- Alternate Carbon and Nitrogen source, Amines and Polyamines Metabolism: 1, 0
- Secondary transporters: 1, 0
- Heme synthesis: 1, 0
- Galactose metabolism: 1, 0
- Butanoate metabolism: 1, 0
- Ubiquinone and other terpenoid-quinone biosynthesis: 1, 0
- Polyprenyl Metabolism: 1, 0
- Propanoate metabolism: 1, 0
- Oxidoreduction of electron transfer metabolites: 1, 0
- Phenylalanine metabolism: 1, 0
- Peptidoglycan Metabolism: 1, 0
- Purine synthesis: 1, 0
- Fructose and mannose metabolism: 1, 0
- PEP-dependent transporter: 1, 0
- Selenoamino acid metabolism: 1, 0
- SUCC transport: 1, 0
- FUM transport: 1, 0
- Thiamine metabolism: 1, 0
- Glyoxylate and dicarboxylate metabolism: 1, 0